A KEGG organism pathway
Organism: Thermotoga maritima Tma100 (Prokaryotes > Bacteria > Thermotogota > Thermotoga)
Genes are placed on KEGG's reference pathway by orthology. The organism may not use every step.

## Genes
  THMB_0539: RNA-binding protein Hfq [K03666]
  THMB_0137: anthranilate synthase [K01657; EC 4.1.3.27]
  THMB_1158: branched-chain amino acid ABC transporter substrate-binding protein [K01999]
  THMB_1159: ABC transporter permease [K01997]
  THMB_1160: ABC transporter permease [K01998]
  livG (THMB_1161): leucine/isoleucine/valine transporter ATP-binding subunit [K01995]
  THMB_1162: amino acid ABC transporter ATPase [K01996]
  THMB_0439: pectate lyase [K01728; EC 4.2.2.2]
  THMB_1873: riboflavin deaminase [K11752; EC 3.5.4.26, 1.1.1.193]
  THMB_1788: peptide ABC transporter substrate-binding protein [K15580]
  THMB_1789: peptide ABC transporter permease [K15581]
  THMB_1790: peptide ABC transporter permease [K15582]
  THMB_1791: peptide ABC transporter ATP-binding protein [K15583]
  THMB_1792: peptide ABC transporter ATP-binding protein [K10823]
  THMB_1089: peptide ABC transporter substrate-binding protein [K02035]
  THMB_1225: peptide ABC transporter substrate-binding protein [K02035]
  THMB_1174: peptide ABC transporter substrate-binding protein [K02035]
  THMB_1249: ABC transporter substrate-binding protein [K02035]
  THMB_1252: ABC transporter substrate-binding protein [K02035]
  THMB_0052: peptide ABC transporter substrate-binding protein [K02035]
  THMB_0316: peptide ABC transporter substrate-binding protein [K02035]
  THMB_0067: peptide ABC transporter substrate-binding protein [K02035]
  THMB_0307: peptide ABC transporter substrate-binding protein [K02035]
  THMB_0544: peptide ABC transporter substrate-binding protein [K02035]
  THMB_0027: peptide ABC transporter substrate-binding protein [K02035]
  THMB_1088: ABC transporter permease [K02033]
  THMB_1224: ABC transporter permease [K02033]
  THMB_1173: peptide ABC transporter permease [K02033]
  THMB_1248: peptide ABC transporter permease [K02033]
  THMB_0068: ABC transporter permease [K02033]
  THMB_0308: ABC transporter permease [K02033]
  THMB_0056: ABC transporter permease [K02033]
  THMB_0026: peptide ABC transporter permease [K02033]
  THMB_0516: peptide ABC transporter permease [K02033]
  THMB_0545: ABC transporter substrate-binding protein [K02033]
  THMB_1087: peptide ABC transporter permease [K02034]
  THMB_1223: peptide ABC transporter [K02034]
  THMB_1177: peptide ABC transporter permease [K02034]
  THMB_1247: peptide ABC transporter permease [K02034]
  THMB_0309: peptide ABC transporter [K02034]
  THMB_0025: peptide ABC transporter permease [K02034]
  THMB_0069: peptide ABC transporter [K02034]
  THMB_0055: peptide ABC transporter permease [K02034]
  THMB_0515: peptide ABC transporter permease [K02034]
  THMB_0546: peptide ABC transporter permease [K02034]
  THMB_1246: peptide ABC transporter ATPase [K02031]
  THMB_0514: peptide ABC transporter ATP-binding protein [K02031]
  THMB_1176: peptide ABC transporter ATPase [K02031]
  THMB_0070: ABC transporter [K02031]
  THMB_0024: peptide ABC transporter ATPase [K02031]
  THMB_0310: ABC transporter [K02031]
  THMB_1086: peptide ABC transporter ATPase [K02031]
  THMB_1220: ABC transporter [K02031]
  THMB_0511: peptide ABC transporter ATPase [K02031]
  THMB_0054: peptide ABC transporter ATPase [K02031]
  THMB_1245: peptide ABC transporter ATPase [K02032]
  THMB_0513: peptide ABC transporter ATP-binding protein [K02032]
  THMB_1175: peptide ABC transporter ATPase [K02032]
  THMB_0071: peptide ABC transporter ATP-binding protein [K02032]
  THMB_0023: peptide ABC transporter ATPase [K02032]
  THMB_0311: peptide ABC transporter ATP-binding protein [K02032]
  THMB_0543: peptide ABC transporter ATP-binding protein [K02032]
  THMB_1085: peptide ABC transporter ATP-binding protein [K02032]
  THMB_1222: peptide ABC transporter ATP-binding protein [K02032]
  THMB_0053: peptide ABC transporter ATP-binding protein [K02032]
  THMB_1491: membrane protein insertase YidC [K03217]
  THMB_0462: preprotein translocase subunit SecE [K03073]
  THMB_0489: preprotein translocase subunit SecG [K03075]
  THMB_1512: preprotein translocase subunit SecY [K03076]
  THMB_0881: membrane protein [K03210]
  THMB_1613: preprotein translocase subunit SecA [K03070; EC 7.4.2.8]
  THMB_0584: cell division protein FtsY [K03110]
  THMB_1600: signal recognition particle [K03106; EC 3.6.5.4]

The pathway described above: Quorum sensing - Thermotoga maritima Tma100
KEGG pathway tmq02024
Class: Cellular Processes > Cellular community - prokaryotes

Quorum sensing (QS) is a regulatory system that allows bacteria to share information about cell density and adjust gene expression accordingly. All QS bacteria produce and release chemical signal molecules called autoinducers (AIs) that increase in concentration as a function of cell density. The most commonly studied AIs belong to one of the following three categories: acylated homoserine lactones, also referred to as AI-1, used by Gram-negative bacteria; peptide signals, used by Gram-positive bacteria; and AI-2, used by both Gram-negative and Gram-positive bacteria. QS can be divided into at least 4 steps: production of AIs by the bacterial cell; release of AIs, either actively or passively, into the surrounding environment; recognition of AIs by specific receptors; and leading to changes in gene regulation once they exceed a threshold concentration. The processes controlled by QS include virulence, competence, conjugation, antibiotic production, motility, sporulation, and biofilm formation.
